Phenylalanine metabolism in Bacillus sp. OK048
Subsystem of 1882761.0 (lanl/friendlyNets), a genome-scale metabolic model of Bacillus sp. OK048. It holds 11 reactions and 16 genes.
The model file names no subsystems; reactions are grouped by the subsystem or pathway that their identifiers have in BiGG, VMH, KEGG or MetaCyc, so a group may be only a fragment of its pathway.

- cis-3-(3-Carboxyethenyl)-3,5-cyclohexadiene-1,2-diol + NAD ⇌ 2,3-dihydroxicinnamic acid + NADH + H+ in the cytosol. (2E)-3-(cis-5,6-dihydroxycyclohexa-1,3-dien-1-yl)prop-2-enoate:NAD+ oxidoreductase (EC 1.3.1.87), encoded by SDM35300.1.
- 2-Phenylacetamide + H2O + H+ ⇌ PACT + NH3 in the cytosol. 2-phenylacetamide amidohydrolase (EC 3.5.1.4), encoded by SDM54680.1.
- Acetaldehyde + NAD + CoA ⇌ NADH + Acetyl-CoA + H+ in the cytosol. acetaldehyde:NAD+ oxidoreductase (CoA-acetylating) (EC 1.2.1.10), encoded by SDM60464.1 or SDN15819.1 or SDM60464.1 or SDN15819.1.
- Tetrahydrobiopterin + O2 + L-Phenylalanine → Dihydrobiopterin + H2O + L-Tyrosine in the cytosol. L-Phenylalanine,tetrahydrobiopterin:oxygen oxidoreductase (4-hydroxylating) (EC 1.14.16.1), encoded by SDN30221.1.
- cis-3-(3-carboxyethyl)-3,5-cyclohexadiene-1,2-diol + NAD ⇌ 2,3-Dihydroxyphenylpropanoate + NADH + H+ in the cytosol. 3-(cis-5,6-dihydroxycyclohexa-1,3-dien-1-yl)propanoate:NAD+ oxidoreductase (EC 1.3.1.87), encoded by SDM35300.1.
- (3S)-3-Hydroxyadipyl-CoA + NAD + 4 H+ ⇌ NADH + 3-Oxoadipyl-CoA in the cytosol. (S)-3-hydroxyacyl-CoA:NAD+ oxidoreductase (EC 1.1.1.157, 1.1.1.35), encoded by SDM15638.1.
- Pyruvate + Acetaldehyde ⇌ 4-Hydroxy-2-oxovalerate in the cytosol. 4-hydroxy-2-oxopentanoate pyruvate-lyase (acetaldehyde-forming) (EC 4.1.3.39), encoded by SDM44701.1 or SDN46767.1 or SDN23747.1.
- 3-Coumaric acid + NADH + O2 + H+ → H2O + NAD + 2,3-dihydroxicinnamic acid in the cytosol. (2E)-3-(3-hydroxyphenyl)prop-2-enoate,NADH:oxygen oxidoreductase (2-hydroxylating) (EC 1.14.13.127), encoded by SDM48049.1.
- Dihydro-3-coumaric acid + NADH + O2 + H+ → H2O + NAD + 2,3-Dihydroxyphenylpropanoate in the cytosol. 3-(3-hydroxyphenyl)propanoate,NADH:oxygen oxidoreductase (2-hydroxylating) (EC 1.14.13.127), encoded by SDM48049.1.
- 2-Oxoglutarate + L-Phenylalanine ⇌ L-Glutamate + Phenylpyruvate in the cytosol. L-Phenylalanine:2-oxoglutarate aminotransferase (EC 2.6.1.1, 2.6.1.5, 2.6.1.57), encoded by SDN48417.1 or SDM44730.1 or SDM93111.1 or SDN58040.1 or (SDM45480.1 and SDM45480.1).
- Phenylpyruvate + O2 → 2-Hydroxyphenylacetate + CO2 in the cytosol. Phenylpyruvate:oxygen oxidoreductase (hydroxylating,decarboxylating) (EC 1.13.11.27), encoded by SDL88187.1.

Genes: SDM35300.1, SDM54680.1, SDM60464.1, SDN15819.1, SDL88187.1, SDN30221.1, SDM15638.1, SDM44701.1, SDN46767.1, SDN23747.1, SDM48049.1, SDN48417.1, SDM44730.1, SDM93111.1, SDN58040.1, SDM45480.1